AGORA2 Escherichia coli KTE60: Arginine and proline metabolism
Organism: Escherichia coli KTE60
45 reactions and 72 genes.

1. 1-Pyrroline-4-hydroxy-2-carboxylate aminohydrolase (decyclizing) (1P4H2CBXLAH), EC 3.5.4.22
   1-Pyrroline-4-hydroxy-2-carboxylate + H2O + H+ ⇌ 2,5-Dioxopentanoate + Ammonium  (cytosol)
   Genes: A1SS_RS08420

2. 5-deoxyadenosine nuclosidase (5DOAN)
   5-Deoxyadenosine + H2O → 5-deoxyribose + Adenine  (cytosol)

3. Trans-aconitate methyltransferase (ACONMT), EC 2.1.1.144
   trans-Aconitate + S-Adenosyl-L-methionine → E-3-carboxy-2-pentenedioate 6-methyl ester + S-Adenosyl-L-homocysteine  (cytosol)
   Genes: A1SS_RS02870 or WP_001286540.1

4. S-Adenosyl-L-methionine:[myelin-basic-protein]-arginine N-omega methyltransferase (MBPAOMT)
   S-Adenosyl-L-methionine + [Myeline basic protein] L-arginine ⇌ S-Adenosyl-L-homocysteine + H+ + [Myeline basic protein] N(omega)-methyl-L-arginine  (cytosol)
   Genes: WP_000096035.1

5. acetylornithine transaminase (ACOTA), EC 2.6.1.11
   N(2)-acetyl-L-ornithine + 2-Oxoglutarate ⇌ 2-acetamido-5-oxopentanoate + L-glutamate  (cytosol)
   Genes: 1182667.3.4798_7.peg

6. glutamate 5-kinase (GLU5K), EC 2.7.2.11
   ATP + L-glutamate → ADP + L-Glutamate 5-phosphate  (cytosol)
   Genes: 1182667.3.812.peg

7. Glutamate-5-semialdehyde dehydrogenase, reversible (G5SDr), EC 1.2.1.41
   L-Glutamate 5-phosphate + H+ + NADPH ⇌ L-Glutamate 5-semialdehyde + NADP+ + phosphate  (cytosol)
   Genes: 1182667.3.813.peg

8. ornithine transacetylase (ORNTAC), EC 2.3.1.35
   N(2)-acetyl-L-ornithine + L-glutamate ⇌ N-acetyl-L-glutamate(2-) + Ornithine  (cytosol)
   Genes: 1182667.3.4797_17.peg

9. acetylglutamate kinase (ACGK), EC 2.7.2.8
   N-acetyl-L-glutamate(2-) + ATP → N-acetyl-L-gamma-glutamyl phosphate(3-) + ADP  (cytosol)
   Genes: (WP_001339391.1 or A1SS_RS10215) or (WP_001339391.1 or A1SS_RS10215)

10. L-Arginine:glycine amidinotransferase (ARGAMDTR)
   4-Aminobutanoate + L-arginine ⇌ 4-Guanidinobutanoate + Ornithine  (cytosol)
   Genes: A1SS_RS10275 or A1SS_RS17895 or A1SS_RS06680 or A1SS_RS21055

11. 4-Guanidinobutanoate amidinohydrolase (4GBTAH)
   4-Guanidinobutanoate + H2O ⇌ 4-Aminobutanoate + Urea  (cytosol)
   Genes: WP_001443227.1 or A1SS_RS08700

12. Adenosylmethionine Decarboxylase (ADMDC), EC 4.1.1.50
   S-Adenosyl-L-methionine + H+ → S-Adenosylmethioninamine + CO2  (cytosol)
   Genes: A1SS_RS20485

13. allophanate hydrolase (ALPHNH), EC 3.5.1.54
   Allophanate + H2O + 3 H+ → 2 CO2 + 2 Ammonium  (cytosol)
   Genes: A1SS_RS07190 and A1SS_RS07195

14. amidase (AMID), EC 3.5.1.4
   4-Guanidinobutanamide + H2O → 4-Guanidinobutanoate + Ammonium  (cytosol)
   Genes: A1SS_RS09165

15. amidase (AMID2), EC 3.5.1.4
   H2O + 2-Phenylacetamide → Ammonium + phenylacetate  (cytosol)
   Genes: A1SS_RS09165

16. amidase (AMID4), EC 3.5.1.4
   Acetamide + H2O → Acetate + Ammonium  (cytosol)
   Genes: A1SS_RS09165

17. amidase (AMID5), EC 3.5.1.4
   Acrylamide + H2O → acrylate + Ammonium  (cytosol)
   Genes: A1SS_RS09165

18. Arginine deiminase (ARGDA), EC 3.5.3.6
   L-arginine + H2O → L-citrulline + Ammonium  (cytosol)
   Genes: (A1SS_RS21695 or WP_001346533.1) or (A1SS_RS21695 or WP_001346533.1)

19. arginine decarboxylase (ARGDC), EC 4.1.1.19
   L-arginine + H+ → agmatinium(2+) + CO2  (cytosol)
   Genes: A1SS_RS22350 or A1SS_RS15795 or (WP_001295380.1 or WP_000978663.1)

20. agmatinase (AGMT), EC 3.5.3.11
   agmatinium(2+) + H2O → Putrescine + Urea  (cytosol)
   Genes: WP_000105562.1 or A1SS_RS15805

21. Spermidine:putrescine 4-aminobutyltransferase (PSCNABT)
   Putrescine + Spermidine ⇌ trimethylenediaminium + Homospermidine  (cytosol)
   Genes: WP_000197205.1 or A1SS_RS10335

22. Putrescine:putrescine 4-aminobutyltransferase (ammonia-forming) (PTRCABT)
   2 Putrescine ⇌ Homospermidine + Ammonium  (cytosol)
   Genes: WP_000197205.1 or A1SS_RS10335

23. Putrescine Transaminase (PTRCTA), EC 2.6.1.29
   2-Oxoglutarate + Putrescine → 4-Aminobutanal + L-glutamate  (cytosol)
   Genes: WP_032140966.1 or A1SS_RS14940

24. Arginine racemase (ARGR)
   L-arginine ⇌ D-arginine  (cytosol)
   Genes: A1SS_RS10960 or A1SS_RS18375

25. Arginine succinyltransferase (AST), EC 2.3.1.109
   L-arginine + Succinyl-CoA → CoA + H+ + N2-Succinyl-L-arginine  (cytosol)
   Genes: WP_000989441.1 or A1SS_RS01455

26. Succinylarginine dihydrolase (SADH), EC 2.6.1.69
   2 H2O + 2 H+ + N2-Succinyl-L-arginine → CO2 + 2 Ammonium + N2-Succinyl-L-ornithine  (cytosol)
   Genes: (A1SS_RS01465 or WP_000994986.1) or (WP_001346533.1 or A1SS_RS21695)

27. Succinylornithine transaminase (SOTA), EC 2.6.1.81
   2-Oxoglutarate + N2-Succinyl-L-ornithine → L-glutamate + N2-Succinyl-L-glutamate 5-semialdehyde  (cytosol)
   Genes: A1SS_RS01450

28. Succinylglutamic semialdehyde dehydrogenase (SGSAD), EC 1.2.1.71
   H2O + NAD+ + N2-Succinyl-L-glutamate 5-semialdehyde → 2 H+ + NADH + N2-Succinyl-L-glutamate  (cytosol)
   Genes: A1SS_RS01460

29. Succinylglutamate desuccinylase (SGDS), EC 3.5.1.96
   H2O + N2-Succinyl-L-glutamate → L-glutamate + Succinate  (cytosol)
   Genes: (WP_000368521.1 or A1SS_RS01470) or (WP_000368521.1 or A1SS_RS01470)

30. Carbamate kinase (CBMKr), EC 2.7.2.2
   ATP + CO2 + Ammonium ⇌ ADP + Carbamoyl phosphate + 2 H+  (cytosol)
   Genes: WP_000661611.1 or A1SS_RS11090 or A1SS_RS08755 or WP_000037984.1 or A1SS_RS21700 or WP_000240546.1 or WP_000428627.1 or WP_000855367.1 or A1SS_RS07920

31. N-acetylornithine carbamoyltransferase (ACOCT), EC 2.1.3.9
   N(2)-acetyl-L-ornithine + Carbamoyl phosphate → N-Acetyl-L-citrulline + phosphate  (cytosol)
   Genes: A1SS_RS17890 or A1SS_RS11115 or WP_001088087.1 or WP_000087285.1 or WP_000098601.1 or A1SS_RS15815

32. Creatinine iminohydrolase (CRTNIH)
   creatinine + H2O + H+ ⇌ N-Methylhydantoin + Ammonium  (cytosol)
   Genes: A1SS_RS03870 or WP_001176294.1

33. L-Erythro-4-Hydroxyglutamate:2-Oxoglutarate Aminotransferase (EHGLAT), EC 2.6.1.1
   2-Oxoglutarate + erythro-4-hydroxy-L-glutamate(1-) → 4-hydroxy-2-oxoglutarate(2-) + L-glutamate  (cytosol)
   Genes: WP_000462701.1 or A1SS_RS06185

34. 2-dehydro-3-deoxy-phosphogluconate aldolase (DDPGA), EC 4.1.2.14
   4-hydroxy-2-oxoglutarate(2-) ⇌ glyoxylate + Pyruvate  (cytosol)
   Genes: (A1SS_RS00970 and A1SS_RS00970) or A1SS_RS00970

35. gamma-glutamyl-gamma aminobutyric acid dehydrogenase (GGGABADr), EC 1.2.1.-
   gamma-glutamyl-gamma-butyraldehyde + H2O + NADP+ ⇌ gamma-glutamyl-gamma aminobutyric acid + 2 H+ + NADPH  (cytosol)
   Genes: WP_000799949.1 or WP_001289179.1 or A1SS_RS13190

36. Gamma-glutamyl-gamma aminobutyric acid dehydrogenase, NAD (GGGABARr), EC 1.2.1.-
   gamma-glutamyl-gamma-butyraldehyde + H2O + NAD+ ⇌ gamma-glutamyl-gamma aminobutyric acid + 2 H+ + NADH  (cytosol)
   Genes: A1SS_RS13190 or WP_000799949.1 or WP_001289179.1

37. methylthioadenosine nucleosidase (MTAN), EC 3.2.2.16
   5-Methylthioadenosine + H2O → 5-Methylthio-D-ribose + Adenine  (cytosol)
   Genes: A1SS_RS20285 and A1SS_RS20285

38. L-ProlineNADP+ 5-oxidoreductase (P5CRyr), EC 1.5.1.2
   NADP+ + L-proline ⇌ 1-Pyrroline-5-carboxylate + 2 H+ + NADPH  (cytosol)
   Genes: WP_001304841.1 or A1SS_RS08550

39. L-ProlineNAD+ 5-Oxidoreductase (PRO1x), EC 1.5.1.2, 1.5.99.8
   NAD+ + L-proline → 1-Pyrroline-5-carboxylate + 2 H+ + NADH  (cytosol)
   Genes: WP_001304841.1 or A1SS_RS08550

40. Proline Dehydrogenase (PROD2), EC 1.5.-.-, 1.5.99.8
   FAD + L-proline → 1-Pyrroline-5-carboxylate + FADH2 + H+  (cytosol)
   Genes: A1SS_RS05835

41. Proline dehydrogenase (trans-4-Hydroxy-L-proline) (PROD3), EC 1.5.99.8
   trans-4-hydroxy-L-proline + FAD ⇌ L-1-Pyrroline-3-hydroxy-5-carboxylate + FADH2 + H+  (cytosol)
   Genes: A1SS_RS05835

42. Glutathionylspermidine amidase (GSPMDA), EC 3.5.1.78
   Glutathionylspermidine + H2O → Reduced glutathione + Spermidine  (cytosol)
   Genes: A1SS_RS15425

43. Glutathionylspermidine synthetase (GSPMDS), EC 6.3.1.8
   ATP + Reduced glutathione + Spermidine → ADP + Glutathionylspermidine + H+ + phosphate  (cytosol)
   Genes: A1SS_RS15425

44. Spermidine acetyltransferase (SPMDAT1), EC 2.3.1.57
   Acetyl-CoA + Spermidine → N(1)-acetylspermidinium(2+) + CoA + H+  (cytosol)
   Genes: A1SS_RS02485 or WP_001138584.1

45. Spermidine acetyltransferase (N8) (SPMDAT2), EC 2.3.1.57, 2.6.1.29
   Acetyl-CoA + Spermidine → CoA + H+ + N(8)-acetylspermidinium(2+)  (cytosol)
   Genes: A1SS_RS02485 or WP_001138584.1